MIT1002_MajorityRule_SEED_model (C-CoMP-STC/GEM-mit1002): Ether lipid metabolism
Organism: Alteromonas macleodii
3 reactions and 3 genes.
The model file names no subsystems; reactions are grouped by the subsystem or pathway that their identifiers have in BiGG, VMH, KEGG or MetaCyc, so a group may be only a fragment of its pathway.

- H2O + H+ + Plasmenylethanolamine <=> Aminoethanol + 2-Acyl-1-(1-alkenyl)-sn-glycero-3-phosphate in the cytosol_0. rxn07262 (EC 3.1.4.4), encoded by MIT1002_03348.
- H2O + Plasmenylethanolamine <=> Carboxylic acid + H+ + 1-Alkenylglycerophosphoethanolamine in the cytosol_0. Plasmenylethanolamine 2-acylhydrolase (EC 3.1.1.4), encoded by MIT1002_02775 or MIT1002_02574.
- H2O + 1-Radyl-2-acyl-sn-glycero-3-phosphocholine <=> Carboxylic acid + H+ + 1-Alkyl-sn-glycero-3-phosphocholine in the cytosol_0. Plasmanylcholine 2-acylhydrolase (EC 3.1.1.4), encoded by MIT1002_02775 or MIT1002_02574.

Genes: MIT1002_03348, MIT1002_02775, MIT1002_02574